# Tryptophan metabolism - Staphylococcus aureus subsp. aureus 55/2053
KEGG pathway saua00380
Organism: Staphylococcus aureus subsp. aureus 55/2053 (Prokaryotes > Bacteria > Bacilli > Staphylococcus)
Genes are placed on KEGG's reference pathway by orthology. The organism may not use every step.
Class: Metabolism > Amino acid metabolism

[Reactions]
  3-Hydroxyanthranilate => Cinnavalininate. 2 3-Hydroxyanthranilate + 4 Oxygen <=> Cinnavalininate + 2 Superoxide + 2 Hydrogen peroxide + 2 H+ (R02670, EC 1.11.1.6). Catalysed by catalase: SAAG_01945.
  Indole-3-acetaldehyde => Indole-3-acetate. Indole-3-acetaldehyde + NAD+ + H2O <=> Indole-3-acetate + NADH + H+ (R02678, EC 1.2.1.3). Catalysed by aldehyde dehydrogenase (NAD+): SAAG_00650, SAAG_02336.
  2-Oxoadipate => Glutaryl-CoA. 2-Oxoadipate + CoA + NAD+ <=> Glutaryl-CoA + CO2 + NADH + H+ (R01933, EC 1.2.1.-). Catalysed by dihydrolipoyl dehydrogenase: SAAG_01433, SAAG_02205; 2-oxoglutarate dehydrogenase E2 component (dihydrolipoamide succinyltransferase): SAAG_02020.
  Glutaryl-CoA => Crotonoyl-CoA. Glutaryl-CoA + Electron-transferring flavoprotein <=> Crotonoyl-CoA + Reduced electron-transferring flavoprotein + CO2 (R02488, EC 1.3.8.6). Catalysed by glutaryl-CoA dehydrogenase: SAAG_00712.
  Acetoacetyl-CoA => Acetyl-CoA. 2 Acetyl-CoA <=> CoA + Acetoacetyl-CoA (R00238, EC 2.3.1.9). Catalysed by acetyl-CoA C-acetyltransferase: SAAG_00842, SAAG_00997.
  5-Hydroxyindoleacetaldehyde => 5-Hydroxyindoleacetate. 5-Hydroxyindoleacetaldehyde + NAD+ + H2O <=> 5-Hydroxyindoleacetate + H+ + NADH (R04903, EC 1.2.1.3). Catalysed by aldehyde dehydrogenase (NAD+): SAAG_00650, SAAG_02336.

[Compounds on the reference map, across all species]
Acetyl-CoA; L-Tryptophan; Anthranilate; 2-Oxoadipate; L-Kynurenine; Indolepyruvate; Acetoacetyl-CoA; Tryptamine; Indole; Glutaryl-CoA; 3-Hydroxyanthranilate; Indole-3-acetaldehyde; 5-Hydroxy-L-tryptophan; Serotonin; Crotonoyl-CoA; Indole-3-acetate; Indole-3-ethanol; N-Acetylserotonin; 7,8-Dihydroxykynurenate; (S)-3-Hydroxybutanoyl-CoA; 7,8-Dihydro-7,8-dihydroxykynurenate; 4-(2-Aminophenyl)-2,4-dioxobutanoate; Melatonin; 4-Hydroxy-2-quinolinecarboxylic acid; 2-Aminophenol; 2-Aminophenoxazin-3-one; N-Acetylisatin; 2-Aminomuconate; N-Acetylindoxyl; Xanthurenic acid; (Indol-3-yl)acetamide; L-Formylkynurenine; 2,3-Dihydroxyindole; Indole-3-acetaldehyde oxime; 3-Indoleacetonitrile; 3-Hydroxy-L-kynurenine; (Indol-3-yl)glycolaldehyde; gamma-Oxalocrotonate; 2-Formylaminobenzaldehyde; Quinolinate; 2-Aminomuconate semialdehyde; 2-Amino-3-carboxymuconate semialdehyde; 5-Hydroxyindoleacetaldehyde; 5-Hydroxyindoleacetate; 3-Hydroxykynurenamine; 4,8-Dihydroxyquinoline; 5-Hydroxykynurenamine; 4,6-Dihydroxyquinoline; Cinnavalininate; 5-(3'-Carboxy-3'-oxopropenyl)-4,6-dihydroxypicolinate; Formyl-N-acetyl-5-methoxykynurenamine; 6-Hydroxymelatonin; 3-Methylindolepyruvate; 4-(2-Amino-3-hydroxyphenyl)-2,4-dioxobutanoate; 5-Hydroxyindolepyruvate; Formyl-5-hydroxykynurenamine; 5-Hydroxy-N-formylkynurenine; 5-Hydroxykynurenine; 4-(2-Amino-5-hydroxyphenyl)-2,4-dioxobutanoate; Formylanthranilate; 5-(2'-Formylethyl)-4,6-dihydroxypicolinate; 5-(2'-Carboxyethyl)-4,6-dihydroxypicolinate; 5-(3'-Carboxy-3'-oxopropyl)-4,6-dihydroxypicolinate; Indoxyl; 5-Methoxytryptamine; 5-Methoxyindoleacetate; 6-Hydroxykynurenate; 8-Methoxykynurenate; 3-Methoxyanthranilate; 5-Hydroxyindoleacetylglycine; 3-Methyldioxyindole; 2-Formaminobenzoylacetate; Glucobrassicin; N-Methylserotonin; N-Methyltryptamine; Skatole; Picolinic acid; Indolylmethylthiohydroximate; Indolylmethyl-desulfoglucosinolate; S-(Indolylmethylthiohydroximoyl)-L-cysteine; N-Hydroxyl-tryptamine; (R)-(Indol-3-yl)lactate; 2-Oxoindole-3-acetate; Didemethylasterriquinone D

[Related pathways]
  Glycolysis / Gluconeogenesis; Benzoate degradation; Phenylalanine, tyrosine and tryptophan biosynthesis; Nicotinate and nicotinamide metabolism
